AGORA2 Sarcina nov ERR2221248: Heme synthesis
Organism: Sarcina nov ERR2221248
5 reactions and 5 genes.

1. Coproporphyrinogen Oxidase (O2 Required) (CPPPGO), EC 1.3.3.3
   Coproporphyrinogen III + 2 H+ + O2 → 2 CO2 + 2 H2O + Protoporphyrinogen IX  (cytosol)
   Genes: ERR2221248.contigs.RAST.CDS.2193

2. glutamate-1-semialdehyde aminotransferase (G1SAT), EC 5.4.3.8
   L-Glutamate 1-semialdehyde ⇌ 5-Amino-4-oxopentanoate  (cytosol)
   Genes: ERR2221248.contigs.RAST.CDS.1263

3. Porphobilinogen Synthase (PPBNGS), EC 4.2.1.24
   2 5-Amino-4-oxopentanoate → 2 H2O + H+ + Porphobilinogen  (cytosol)
   Genes: ERR2221248.contigs.RAST.CDS.1264

4. Hydroxymethylbilane Synthase (HMBS), EC 2.5.1.61, 4.3.1.8
   H2O + 4 Porphobilinogen → Hydroxymethylbilane + 4 Ammonium  (cytosol)
   Genes: ERR2221248.contigs.RAST.CDS.1266

5. Uroporphyrinogen-Iii Synthase (UPP3S), EC 4.2.1.75
   Hydroxymethylbilane → H2O + Uroporphyrinogen III  (cytosol)
   Genes: ERR2221248.contigs.RAST.CDS.1265